2026.10 (emmamglass/ProbioticsAndWomensHealth): Glycine, serine and threonine metabolism
Organism: Thermoactinomyces vulgaris
31 reactions and 40 genes.
The model file names no subsystems; reactions are grouped by the subsystem or pathway that their identifiers have in BiGG, VMH, KEGG or MetaCyc, so a group may be only a fragment of its pathway.
Gene identifiers with a prefix, such as tvu:AB849_009985, appear to be sequence matches in KEGG and can belong to other species.

- L-Serine -> NH3 + Pyruvate in the cytosol. L-Serine Ammonia-Lyase (EC 4.2.1.13, 4.3.1.17, 4.3.1.19), encoded by tvu:AB849_009985 or tvu:AB849_009810 or tvu:AB849_009805.
- Pyruvate + L-Serine <-> L-Alanine + Hydroxypyruvate in the cytosol. Serine--Pyruvate Aminotransferase (EC 2.6.1.51), encoded by rbg:BG454_05610.
- Glycerate + NAD <-> Hydroxypyruvate + NADH + H+ in the cytosol. D-Glycerate Dehydrogenase (EC 1.1.1.26, 1.1.1.29, 1.1.1.81), encoded by tvu:AB849_008165.
- Glyoxalate + L-Serine <-> Glycine + Hydroxypyruvate in the cytosol. Serine--Glyoxylate Aminotransferase (EC 2.6.1.45), encoded by rbg:BG454_05610.
- L-Glutamate + Glyoxalate <-> 2-Oxoglutarate + Glycine in the cytosol. Glycine Transaminase (EC 2.6.1.4, 2.6.1.44), encoded by rbg:BG454_05610.
- L-Aspartate4-semialdehyde + L-Glutamate <-> L-2,4-Diaminobutyrate + 2-Oxoglutarate in the cytosol. L-2,4-diaminobutyrate:2-oxoglutarate 4-aminotransferase (EC 2.6.1.-, 2.6.1.76), encoded by tvu:AB849_001445 or mmob:F6R98_00885.
- H2O + (2S)-2-acetamido-4-aminobutanoate <-> Acetate + L-2,4-Diaminobutyrate in the cytosol. N2-acetyl-L-2,4-diaminobutanoate amidohydrolase (EC 3.5.1.-, 3.5.1.125), encoded by daa:AKL17_0185.
- H+ + L-2,4-Diaminobutyrate -> 1,3-Propanediamine + CO2 in the cytosol. L-2,4-diaminobutanoate carboxy-lyase (EC 4.1.1.86), encoded by tvu:AB849_001440.
- Acetyl-CoA + Glycine <-> CoA + L-2-Amino-acetoacetate in the cytosol. Acetyl-Coa:Glycine C-Acetyltransferase (EC 2.3.1.29), encoded by tvu:AB849_001570.
- NAD + L-Threonine <-> L-2-Amino-acetoacetate + NADH + H+ in the cytosol. L-Threonine:NAD+ oxidoreductase (EC 1.1.1.103), encoded by als:DJ013_18015.
- L-Serine + Tetrahydrofolate <-> H2O + Glycine + 5-10-Methylenetetrahydrofolate in the cytosol. 5,10-Methylenetetrahydrofolate:glycine hydroxymethyltransferase (EC 2.1.2.1), encoded by fnc:HMPREF0946_01282 or tvu:AB849_005345.
- Glycine + H+ + Lipoylprotein <-> CO2 + S-Aminomethyldihydrolipoylprotein in the cytosol. Glycine-Cleavage Complex (Lipoylprotein), Mitochondrial (EC 1.4.4.2), encoded by tvu:AB849_012715 or tvu:AB849_012710.
- Tetrahydrofolate + S-Aminomethyldihydrolipoylprotein <-> 5-10-Methylenetetrahydrofolate + Dihydrolipolprotein + NH3 in the cytosol. S-Aminomethyldihydrolipoylprotein:(6S)-Tetrahydrofolate Aminomethyltransferase (Ammonia-Forming) (EC 2.1.2.10), encoded by tvu:AB849_012720.
- NAD + Dihydrolipolprotein <-> Lipoylprotein + NADH + H+ in the cytosol. dihydrolipoylprotein:NAD+ oxidoreductase (EC 1.8.1.4), encoded by tvu:AB849_006985 or tvu:AB849_012390.
- Creatine + H2O -> Urea + Sarcosine in the cytosol. Creatine amidinohydrolase (EC 3.5.3.3), encoded by mamo:A6B35_32655 or cig:E7741_12840 or ckp:ckrop_1220.
- NAD + Choline <-> NADH + H+ + Betaine aldehyde in the cytosol. R08557 (EC 1.1.1.1), encoded by tvu:AB849_010995.
- Betaine aldehyde + H2O + NAD <-> BET + NADH + 2 H+ in the cytosol. Betaine-Aldehyde Dehydrogenase (EC 1.2.1.8), encoded by tvu:AB849_010990.
- H2O + NADP + Betaine aldehyde <-> NADPH + 2 H+ + BET in the cytosol. P-Cumic Alcohol:Nadp+ Oxidoreductase (EC 1.2.1.8), encoded by tvu:AB849_010990.
- Ectoine + H2O <-> (2S)-2-acetamido-4-aminobutanoate in the cytosol. R09800 (EC 3.5.4.44), encoded by bkw:BkAM31D_11445 or hhd:HBHAL_4917.
- L-Serine + Indoleglycerol phosphate <-> H2O + L-Tryptophan + Glyceraldehyde3-phosphate in the cytosol. Tryptophan Synthase (EC 4.2.1.20), encoded by tvu:AB849_011925 or tvu:AB849_011920.
- NAD + L-Homoserine <-> NADH + H+ + L-Aspartate4-semialdehyde in the cytosol. Homoserine Dehydrogenase (EC 1.1.1.3), encoded by tvu:AB849_001530 or tvu:AB849_007400.
- 4-Phospho-L-aspartate + NADPH + H+ <-> NADP + Phosphate + L-Aspartate4-semialdehyde in the cytosol. Aspartate-Semialdehyde Dehydrogenase (EC 1.2.1.11), encoded by kci:CKCE_0405 or tvu:AB849_010420.
- NADP + L-Homoserine <-> NADPH + H+ + L-Aspartate4-semialdehyde in the cytosol. Homoserine Dehydrogenase (EC 1.1.1.3), encoded by tvu:AB849_001530 or tvu:AB849_007400.
- Cystathionine + H2O -> NH3 + L-Cysteine + 2-Oxobutyrate in the cytosol. Cystathionine gamma-lyase (EC 4.4.1.1), encoded by tvu:AB849_002175.
- ATP + L-Homoserine -> ADP + H+ + O-Phospho-L-homoserine in the cytosol. ATP:L-homoserine O-phosphotransferase (EC 2.7.1.39), encoded by tvu:AB849_012935.
- O-Phospho-L-homoserine + H2O -> Phosphate + L-Threonine in the cytosol. O-Phospho-L-homoserine phospho-lyase (adding water) (EC 4.2.3.1, 4.2.99.2), encoded by tlt:OCC_14495 or tvu:AB849_012940.
- L-Threonine -> 2-Oxobutyrate + NH3 in the cytosol. L-serine dehydratase (EC 4.3.1.19), encoded by tvu:AB849_009985.
- Aminoacetone + H2O + O2 -> NH3 + H2O2 + 2-Oxopropanal in the cytosol. Aminoacetone:Oxygen Oxidoreductase(Deaminating) (EC 1.4.3.21, 1.4.3.4), encoded by tvu:AB849_001750.
- ATP + L-Aspartate <-> ADP + 4-Phospho-L-aspartate in the cytosol. Aspartate Kinase (EC 2.7.2.4), encoded by tvu:AB849_010425 or tvu:AB849_000745.
- NAD + 3-Phosphoglycerate <-> 3-Phosphonooxypyruvate + NADH + H+ in the cytosol. Phosphoglycerate Dehydrogenase (EC 1.1.1.95), encoded by tvu:AB849_012140.
- L-Serine + CDP-diacylglycerol <-> CMP + H+ + ps_BS in the cytosol. Cdp-Diacylglycerol:L-Serine 3-Phosphatidyltransferase (EC 2.7.8.8), encoded by tvu:AB849_004110.